iJL197 (jclachance/iJL208): genome-scale metabolic model of an organism or community that the file does not name
File iJL207_2018_11_18_16:22:38.json in the GitHub repository jclachance/iJL208.

The model has 359 reactions, 350 metabolites and 202 genes. Metabolites by compartment: cytosol 264, extracellular space 86.

Subsystems (reactions, genes):
- Extracellular exchange: 83, 0
- Transport: 64, 42
- Nucleotide Salvage Pathway: 63, 33
- tRNA Charging: 21, 25
- Cofactor and Prosthetic Group Biosynthesis: 18, 15
- Amino acid salvage: 17, 7
- Membrane Lipid Metabolism: 14, 12
- Inorganic Ion Transport and Metabolism: 14, 10
- Alternate Carbon Metabolism: 12, 14
- Glycolysis/Gluconeogenesis: 12, 15
- Reactions with no subsystem: 6, 5
- Folate Metabolism: 5, 3
- Cell Enveloppe Biosynthesis: 5, 4
- Pentose Phosphate Pathway: 5, 5
- Glycerophospholipid Metabolism: 4, 3
- Intracellular demand: 4, 0
- Oxydoreduction balance: 4, 3
- Pyruvate Metabolism: 3, 3
- Biomass and maintenance functions: 2, 0
- Energy Metabolism: 1, 8
- Sulfur Metabolism: 1, 1
- Anaplerotic Reactions: 1, 1

Biomass reaction Biomass objective function: 0.0004 10-Formyltetrahydrofolate [cytosol] + 0.0141109 1,2-Diacyl-sn-glycerol [cytosol] + 0.001 5-Formyltetrahydrofolate [cytosol] + 0.3199 Capsular polysaccharide M. florum [extracellular space] + 0.342076 L-Alanyl-tRNA(Ala) [cytosol] + 2.228e-12 S-Adenosyl-L-methionine [cytosol] + 0.0815901 L-Arginyl-tRNA(Arg) [cytosol] + 0.001 L-ascorbate-6-phosphate [cytosol] + 0.339866 L-Asparaginyl-tRNA(Asn) [cytosol] + 0.205108 L-Aspartyl-tRNA(Asp) [cytosol] + 0.160537 ATP [cytosol] + 0.0032 Calcium [cytosol] + 0.004737 Chloride [cytosol] + 0.001 Cardiolipin [cytosol] + 0.000576 Coenzyme A [cytosol] + 0.003158 Co2+ [cytosol] + 0.000120796 N-acylsphingosine/Ceramide [cytosol] + 0.117192 CTP [cytosol] + 0.0394483 L-Cysteinyl-tRNA(Cys) [cytosol] + 0.0626996 dATP [cytosol] + 0.0246069 dCTP [cytosol] + 0.0224071 dGTP [cytosol] + 0.0641777 dTTP [cytosol] + Flavin adenine dinucleotide oxidized [cytosol] + 0.0034 Fe3+ [cytosol] + 2.228e-12 N-Formylmethionyl-tRNA [cytosol] + 0.118348 L-Glutaminyl-tRNA(Gln) [cytosol] + 0.26136 L-Glutamyl-tRNA(Glu) [cytosol] + 0.414111 Glycyl-tRNA(Gly) [cytosol] + 0.150266 GTP [cytosol] + 0.0453561 L-Histidyl-tRNA(His) [cytosol] + 0.520291 L-Isoleucyl-tRNA(Ile) [cytosol] + 0.7063 potassium [cytosol] + 0.451932 L-Leucyl-tRNA(Leu) [cytosol] + 0.001 lipoate (protein bound) [cytosol] + 4.15326e-05 LysoPhosphatidylinositol 3,4,5-triphosphate [cytosol] + 0.399367 L-Lysine-tRNA (Lys) [cytosol] + 0.100479 L-Methionyl-tRNA (Met) [cytosol] + 0.1017 magnesium [cytosol] + 0.000223 5,10-Methylenetetrahydrofolate [cytosol] + 0.003158 Mn2+ [cytosol] + 0.003158 Molybdate [cytosol] + 0.001 Sodium [cytosol] + 0.0009 Nicotinamide adenine dinucleotide [cytosol] + 0.0162 Nicotinamide adenine dinucleotide phosphate [cytosol] + 0.003158 Nickel [cytosol] + 0.001 Ornithine [cytosol] + 5.09027e-05 1,2-dioctadecanoyl-sn-glycerol 3-phosphate/Phosphatidic acid [cytosol] + 0.000302875 Phosphatidylinositol 3,4,5-triphosphate [cytosol] + 6.97993e-05 1-Phosphatidyl-D-myo-inositol [cytosol] + 0.001 Pantetheine 4'-phosphate [cytosol] + 0.00395416 Phosphatidylcholine [cytosol] + 0.00172846 Phosphatidylglycerol [cytosol] + 0.230462 L-Phenylalanyl-tRNA(Phe) [cytosol] + 0.124751 L-Prolyl-tRNA(Pro) [cytosol] + 0.035 Putrescine [cytosol] + 0.000223 Riboflavin [cytosol] + 0.001 Sulfur [cytosol] + 0.376359 L-Seryl-tRNA(Ser) [cytosol] + 0.00686844 Sphingomyelin betaine [cytosol] + 0.007 Spermidine [cytosol] + 0.000223 5,6,7,8-Tetrahydrofolate [cytosol] + 0.000223 Thiamine diphosphate [cytosol] + 0.25926 L-Threonyl-tRNA(Thr) [cytosol] + 0.0393932 L-Tryptophanyl-tRNA(Trp) [cytosol] + 0.138592 L-Tyrosyl-tRNA(Tyr) [cytosol] + 0.135523 UTP [cytosol] + 0.305255 L-Valyl-tRNA(Val) [cytosol] + 0.003158 Zinc [cytosol] => 0.118348 L-Glutamyl-tRNA(Gln) [cytosol] + 0.342076 tRNA(Ala) [cytosol] + 0.0815901 tRNA(Arg) [cytosol] + 0.339866 tRNA(Asn) [cytosol] + 0.205108 tRNA(Asp) [cytosol] + 0.0394483 tRNA(Cys) [cytosol] + 0.26136 tRNA (Glu) [cytosol] + 0.414111 tRNA(Gly) [cytosol] + 0.0453561 tRNA(His) [cytosol] + 0.520291 tRNA(Ile) [cytosol] + 0.451932 tRNA(Leu) [cytosol] + 0.399367 tRNA(Lys) [cytosol] + 0.100479 tRNA(Met) [cytosol] + 0.230462 tRNA(Phe) [cytosol] + 0.124751 tRNA(Pro) [cytosol] + 0.376359 tRNA(Ser) [cytosol] + 0.25926 tRNA(Thr) [cytosol] + 0.0393932 tRNA(Trp) [cytosol] + 0.138592 tRNA(Tyr) [cytosol] + 0.305255 tRNA(Val) [cytosol]